936548.0 (lanl/friendlyNets): Alanine, aspartate and glutamate metabolism
Organism: Actinomyces sp. ICM47
12 reactions and 16 genes.
The model file names no subsystems; reactions are grouped by the subsystem or pathway that their identifiers have in BiGG, VMH, KEGG or MetaCyc, so a group may be only a fragment of its pathway.

- H2O + 2 ATP + CO2 + NH3 → Carbamoylphosphate + 2 ADP + Phosphate + 3 H+ in the cytosol. Carbon-dioxide:ammonia ligase (ADP-forming,carbamate-phosphorylating) (EC 6.3.4.16, 6.3.4.16-), encoded by EJG14332.1.
- H2O + L-Asparagine → NH3 + L-Aspartate in the cytosol. L-Asparagine amidohydrolase (EC 3.5.1.1, 3.5.1.38), encoded by EJG16157.1.
- 2-Oxoglutarate + L-Aspartate ⇌ L-Glutamate + Oxaloacetate in the cytosol. L-Aspartate:2-oxoglutarate aminotransferase (EC 2.6.1.1), encoded by EJG15818.1 or EJG14626.1.
- L-Glutamine + D-fructose-6-phosphate ⇌ L-Glutamate + D-Glucosamine phosphate in the cytosol. L-glutamine:D-fructose-6-phosphate isomerase (deaminating) (EC 2.6.1.16), encoded by EJG15284.1.
- ATP + NH3 + L-Glutamate → ADP + Phosphate + L-Glutamine + H+ in the cytosol. L-Glutamate:ammonia ligase (ADP-forming) (EC 6.3.1.2), encoded by EJG15627.1 or EJG15177.1 or EJG14520.1.
- H2O + L-Glutamine → NH3 + L-Glutamate in the cytosol. L-Glutamine amidohydrolase (EC 3.5.1.2, 3.5.1.38, 6.3.5.4), encoded by EJG15202.1 or EJG15209.1 or EJG14243.1.
- H2O + NADP + L-Glutamate ⇌ NADPH + NH3 + 2-Oxoglutarate + H+ in the cytosol. L-Glutamate:NADP+ oxidoreductase (deaminating) (EC 1.4.1.3, 1.4.1.4), encoded by EJG14994.1.
- 2 H2O + NADP + 1-Pyrroline-5-carboxylate ⇌ NADPH + L-Glutamate + H+ in the cytosol. (S)-1-pyrroline-5-carboxylate:NADP+ oxidoreductase (EC 1.5.1.12), encoded by EJG15648.1.
- 6-O-phosphonato-beta-D-fructofuranose + L-Glutamine → L-Glutamate + D-Glucosamine phosphate in the cytosol. L-glutamine:D-fructose-6-phosphate isomerase (deaminating) (EC 2.6.1.16), no gene assigned.
- Citrulline + ATP + L-Aspartate → PPi + AMP + 2 H+ + L-Argininosuccinate in the cytosol. L-Citrulline:L-aspartate ligase (AMP-forming) (EC 6.3.4.5), encoded by EJG15573.1.
- L-Argininosuccinate ⇌ L-Arginine + Fumarate in the cytosol. 2-(Nomega-L-arginino)succinate arginine-lyase (fumarate-forming) (EC 4.3.2.1), encoded by EJG15582.1.
- L-Aspartate ⇌ NH3 + Fumarate in the cytosol. L-Aspartate ammonia-lyase (EC 3.5.1.38, 4.3.1.1), encoded by EJG16059.1.

Genes: EJG15582.1, EJG15284.1, EJG15627.1, EJG15177.1, EJG14520.1, EJG14332.1, EJG15202.1, EJG15209.1, EJG14243.1, EJG14994.1, EJG15818.1, EJG14626.1, EJG15573.1, EJG16157.1, EJG16059.1, EJG15648.1